SRR9220565.asm1 (Gibbons-Lab/2021_microbiome_course_data): Xylan Metabolism
Organism: an organism or community that the file does not name
4 reactions and 1 gene.
The model file names no subsystems; reactions are grouped by the subsystem or pathway that their identifiers have in BiGG, VMH, KEGG or MetaCyc, so a group may be only a fragment of its pathway.

- H2O + Xylan (4 backbone units, 1 glcur side chain) ⇌ D-Glucuronate + Xylotetraose in the cytosol. Alpha-glucuronidase, de-branching xylan, no gene assigned. MetaNetX MNXR100232.
- 3 H2O + Xylotetraose ⇌ 4 D-Xylose in the cytosol. Exo-xylosidase, encoded by k141_118_141. MetaNetX MNXR105258.
- 2 H2O + Xylotriose ⇌ 3 D-Xylose in the cytosol. Exo-xylosidase, encoded by k141_118_141. MetaNetX MNXR105259.
- H2O + Xylobiose ⇌ 2 D-Xylose in the cytosol. Exo-xylosidase, encoded by k141_118_141. MetaNetX MNXR105260.